benzoyl-CoA degradation I (aerobic) in Enterobacter hormaechei
Subsystem of Enterobacter-Hormaechei (paromita98/RECONSTRUCTION-OF-GENOME-SCALE-METABOLIC-MODEL), a genome-scale metabolic model of Enterobacter hormaechei. It holds 42 reactions and 4 genes.

1. Succinyl-CoA:acetyl-CoA C-acyltransferase, EC 2.3.1.16
   CoA + 3-Oxoadipyl-CoA → Acetyl-CoA + Succinyl-CoA  (cytosol)
   Genes: NZ_CP035385_1_2227437_2228636 or NZ_CP035385_1_3798799_3797633

2. (S)-3-Hydroxybutanoyl-CoA:NAD+ oxidoreductase, EC 1.1.1.35
   NAD + (S)-3-Hydroxybutyryl-CoA ⇌ H+ + NADH + Acetoacetyl-CoA  (cytosol)
   Genes: NZ_CP035385_1_3338516_3336381 or NZ_CP035385_1_4609742_4611928

3. 3-Hydroxypropionyl-CoA hydro-lyase, EC 4.2.1.17
   3-Hydroxypropanoyl-CoA ⇌ H2O + Acrylyl-CoA  (cytosol)
   Genes: NZ_CP035385_1_3338516_3336381 or NZ_CP035385_1_4609742_4611928

4. 3-Hydroxyisopentyl-CoA hydro-lyase, EC 4.2.1.17
   3-Hydroxyisovaleryl-CoA ⇌ H2O + H+ + Dimethylacryloyl-CoA  (cytosol)
   Genes: NZ_CP035385_1_3338516_3336381 or NZ_CP035385_1_4609742_4611928

5. (S)-3-Hydroxydodecanoyl-CoA hydro-lyase, EC 4.2.1.17
   (S)-3-Hydroxydodecanoyl-CoA ⇌ H2O + (2E)-Dodecenoyl-CoA  (cytosol)
   Genes: NZ_CP035385_1_3338516_3336381 or NZ_CP035385_1_4609742_4611928

6. (2S,3S)-3-Hydroxy-2-methylbutanoyl-CoA hydro-liase, EC 4.2.1.17
   2-methyl-3-hydroxy-butyryl-CoA ⇌ H2O + Tiglyl-CoA  (cytosol)
   Genes: NZ_CP035385_1_3338516_3336381 or NZ_CP035385_1_4609742_4611928

7. Enoyl-CoA-hydratase-1, EC 4.2.1.17
   H2O + H+ + Tiglyl-CoA ⇌ 3-Hydroxy-2-methyl-butyryl-CoA  (cytosol)
   Genes: NZ_CP035385_1_3338516_3336381 or NZ_CP035385_1_4609742_4611928

8. (S)-3-Hydroxyisobutyryl-CoA hydro-lyase, EC 4.2.1.17
   H2O + Methacrylyl-CoA ⇌ (S)-3-Hydroxyisobutyryl-CoA  (cytosol)
   Genes: NZ_CP035385_1_3338516_3336381 or NZ_CP035385_1_4609742_4611928

9. (S)-3-Hydroxyhexadecanoyl-CoA:NAD+ oxidoreductase, EC 1.1.1.35
   NAD + (S)-3-Hydroxyhexadecanoyl-CoA ⇌ H+ + NADH + 3-Oxopalmitoyl-CoA  (cytosol)
   Genes: NZ_CP035385_1_3338516_3336381 or NZ_CP035385_1_4609742_4611928

10. (S)-3-Hydroxyhexadecanoyl-CoA hydro-lyase, EC 4.2.1.17
   (S)-3-Hydroxyhexadecanoyl-CoA ⇌ H2O + (2E)-Hexadecenoyl-CoA  (cytosol)
   Genes: NZ_CP035385_1_3338516_3336381 or NZ_CP035385_1_4609742_4611928

11. (S)-3-Hydroxydodecanoyl-CoA:NAD+ oxidoreductase, EC 1.1.1.35
   NAD + (S)-3-Hydroxydodecanoyl-CoA ⇌ H+ + NADH + 3-Oxododecanoyl-CoA  (cytosol)
   Genes: NZ_CP035385_1_3338516_3336381 or NZ_CP035385_1_4609742_4611928

12. (S)-Hydroxydecanoyl-CoA:NAD+ oxidoreductase, EC 1.1.1.35
   NAD + (S)-Hydroxydecanoyl-CoA ⇌ H+ + NADH + 3-Oxodecanoyl-CoA  (cytosol)
   Genes: NZ_CP035385_1_3338516_3336381 or NZ_CP035385_1_4609742_4611928

13. (S)-Hydroxydecanoyl-CoA hydro-lyase, EC 4.2.1.17
   (S)-Hydroxydecanoyl-CoA ⇌ H2O + (2E)-Decenoyl-CoA  (cytosol)
   Genes: NZ_CP035385_1_3338516_3336381 or NZ_CP035385_1_4609742_4611928

14. (S)-Hydroxyoctanoyl-CoA:NAD+ oxidoreductase, EC 1.1.1.35
   NAD + (S)-Hydroxyoctanoyl-CoA ⇌ H+ + NADH + 3-Oxooctanoyl-CoA  (cytosol)
   Genes: NZ_CP035385_1_3338516_3336381 or NZ_CP035385_1_4609742_4611928

15. (S)-Hydroxyoctanoyl-CoA hydro-lyase, EC 4.2.1.17
   (S)-Hydroxyoctanoyl-CoA ⇌ H2O + (2E)-Octenoyl-CoA  (cytosol)
   Genes: NZ_CP035385_1_3338516_3336381 or NZ_CP035385_1_4609742_4611928

16. (S)-Hydroxyhexanoyl-CoA:NAD+ oxidoreductase, EC 1.1.1.35
   NAD + (S)-Hydroxyhexanoyl-CoA ⇌ H+ + NADH + 3-Oxohexanoyl-CoA  (cytosol)
   Genes: NZ_CP035385_1_3338516_3336381 or NZ_CP035385_1_4609742_4611928

17. (S)-Hydroxyhexanoyl-CoA hydro-lyase, EC 4.2.1.17
   (S)-Hydroxyhexanoyl-CoA ⇌ H2O + (2E)-Hexenoyl-CoA  (cytosol)
   Genes: NZ_CP035385_1_3338516_3336381 or NZ_CP035385_1_4609742_4611928

18. 3alpha,7alpha,24-trihydroxy-5beta-cholestanoyl-CoA:NAD+ oxidoreductase, EC 1.1.1.35
   NAD + 3alpha,7alpha,24-Trihydroxy-5beta-cholestanoyl-CoA ⇌ H+ + NADH + 3alpha,7alpha-Dihydroxy-5beta-24-oxocholestanoyl-CoA  (cytosol)
   Genes: NZ_CP035385_1_3338516_3336381 or NZ_CP035385_1_4609742_4611928

19. 3alpha,7alpha,12alpha,24-tetrahydroxy-5beta-cholestanoyl-CoA:NAD+ oxidoreductase, EC 1.1.1.35
   NAD + 3alpha,7alpha,12alpha,24-Tetrahydroxy-5beta-cholestanoyl-CoA ⇌ H+ + NADH + 3alpha,7alpha,12alpha-Trihydroxy-5beta-24-oxocholestanoyl-CoA  (cytosol)
   Genes: NZ_CP035385_1_3338516_3336381 or NZ_CP035385_1_4609742_4611928

20. 3alpha,7alpha,12alpha,24-tetrahydroxy-5beta-cholestanoyl-CoA:NAD+ oxidoreductase, EC 1.1.1.35
   NAD + (24R,25R)-3alpha,7alpha,12alpha,24-Tetrahydroxy-5beta-cholestan-26- oyl-CoA ⇌ H+ + NADH + 3alpha,7alpha,12alpha-Trihydroxy-5beta-24-oxocholestanoyl-CoA  (cytosol)
   Genes: NZ_CP035385_1_3338516_3336381 or NZ_CP035385_1_4609742_4611928

21. (3S)-3-Hydroxyacyl-CoA:NAD+ oxidoreductase, EC 1.1.1.35
   NAD + (Hydroxymethylphenyl)succinyl-CoA ⇌ H+ + NADH + Benzoylsuccinyl-CoA  (cytosol)
   Genes: NZ_CP035385_1_3338516_3336381 or NZ_CP035385_1_4609742_4611928

22. cis-2-Methyl-5-isopropylhexa-2,5-dienoyl-CoA hydro-lyase, EC 4.2.1.17
   H2O + cis-2-Methyl-5-isopropylhexa-2,5-dienoyl-CoA ⇌ 3-Hydroxy-2,6-dimethyl-5-methylene-heptanoyl-CoA  (cytosol)
   Genes: NZ_CP035385_1_3338516_3336381 or NZ_CP035385_1_4609742_4611928

23. trans-2-Methyl-5-isopropylhexa-2,5-dienoyl-CoA hydro-lyase, EC 4.2.1.17
   H2O + trans-2-Methyl-5-isopropylhexa-2,5-dienoyl-CoA ⇌ 3-Hydroxy-2,6-dimethyl-5-methylene-heptanoyl-CoA  (cytosol)
   Genes: NZ_CP035385_1_3338516_3336381 or NZ_CP035385_1_4609742_4611928

24. (S)-3-hydroxyacyl-CoA:NAD+ oxidoreductase, EC 1.1.1.35
   H+ + NADH + 3-Oxoadipyl-CoA → NAD + (3S)-3-Hydroxyadipyl-CoA  (cytosol)
   Genes: NZ_CP035385_1_3338516_3336381 or NZ_CP035385_1_4609742_4611928

25. (3S)-3-hydroxyacyl-CoA hydro-lyase, EC 4.2.1.17
   H2O + 5-Carboxy-2-pentenoyl-CoA ⇌ H+ + (3S)-3-Hydroxyadipyl-CoA  (cytosol)
   Genes: NZ_CP035385_1_3338516_3336381 or NZ_CP035385_1_4609742_4611928

26. (3S)-3-Hydroxyacyl-CoA:NAD+ oxidoreductase, EC 1.1.1.35
   NAD + (S)-3-Hydroxyacyl-CoA ⇌ H+ + NADH + 3-Oxoacyl-CoA  (cytosol)
   Genes: NZ_CP035385_1_3338516_3336381 or NZ_CP035385_1_4609742_4611928

27. (3S)-3-Hydroxyacyl-CoA hydro-lyase, EC 4.2.1.17
   (S)-3-Hydroxyacyl-CoA ⇌ H2O + trans-2-Enoyl-CoA  (cytosol)
   Genes: NZ_CP035385_1_3338516_3336381 or NZ_CP035385_1_4609742_4611928

28. (3R)-3-Hydroxyacyl-CoA hydro-lyase, EC 4.2.1.17
   (R)-3-Hydroxyacyl-CoA ⇌ H2O + cis-2,3-Dehydroacyl-CoA  (cytosol)
   Genes: NZ_CP035385_1_3338516_3336381 or NZ_CP035385_1_4609742_4611928

29. (S)-3-Hydroxytetradecanoyl-CoA:NAD+ oxidoreductase, EC 1.1.1.35
   H+ + NADH + 3-Oxotetradecanoyl-CoA → NAD + (S)-3-Hydroxytetradecanoyl-CoA  (cytosol)
   Genes: NZ_CP035385_1_3338516_3336381 or NZ_CP035385_1_4609742_4611928

30. (S)-3-Hydroxytetradecanoyl-CoA hydro-lyase, EC 4.2.1.17
   (S)-3-Hydroxytetradecanoyl-CoA ⇌ H2O + (2E)-Tetradecenoyl-CoA  (cytosol)
   Genes: NZ_CP035385_1_3338516_3336381 or NZ_CP035385_1_4609742_4611928

31. rxn07679, EC 4.2.1.17
   3-Hydroxy-OPC8-CoA ⇌ H2O + trans-2-Enoyl-OPC8-CoA  (cytosol)
   Genes: NZ_CP035385_1_3338516_3336381 or NZ_CP035385_1_4609742_4611928

32. rxn07680, EC 1.1.1.35
   NAD + 3-Hydroxy-OPC8-CoA ⇌ H+ + NADH + 3-Oxo-OPC8-CoA  (cytosol)
   Genes: NZ_CP035385_1_3338516_3336381 or NZ_CP035385_1_4609742_4611928

33. rxn07683, EC 4.2.1.17
   3-Hydroxy-OPC6-CoA ⇌ H2O + trans-2-Enoyl-OPC6-CoA  (cytosol)
   Genes: NZ_CP035385_1_3338516_3336381 or NZ_CP035385_1_4609742_4611928

34. rxn07684, EC 1.1.1.35
   NAD + 3-Hydroxy-OPC6-CoA ⇌ H+ + NADH + 3-Oxo-OPC6-CoA  (cytosol)
   Genes: NZ_CP035385_1_3338516_3336381 or NZ_CP035385_1_4609742_4611928

35. rxn07687, EC 4.2.1.17
   3-Hydroxy-OPC4-CoA ⇌ H2O + trans-2-Enoyl-OPC4-CoA  (cytosol)
   Genes: NZ_CP035385_1_3338516_3336381 or NZ_CP035385_1_4609742_4611928

36. rxn07688, EC 1.1.1.35
   NAD + 3-Hydroxy-OPC4-CoA ⇌ H+ + NADH + 3-Oxo-OPC4-CoA  (cytosol)
   Genes: NZ_CP035385_1_3338516_3336381 or NZ_CP035385_1_4609742_4611928

37. 3-hydroxy-5-methylhex-4-enoyl-CoA hydro-lyase, EC 4.2.1.17
   H2O + (2E)-5-Methylhexa-2,4-dienoyl-CoA ⇌ 3-Hydroxy-5-methylhex-4-enoyl-CoA  (cytosol)
   Genes: NZ_CP035385_1_3338516_3336381 or NZ_CP035385_1_4609742_4611928

38. 3-hydroxy-5-methylhex-4-enoyl-CoA:NAD+ oxidoreductase, EC 1.1.1.35
   NAD + 3-Hydroxy-5-methylhex-4-enoyl-CoA ⇌ H+ + NADH + 5-Methyl-3-oxo-4-hexenoyl-CoA  (cytosol)
   Genes: NZ_CP035385_1_3338516_3336381 or NZ_CP035385_1_4609742_4611928

39. 3-hydroxyacyl-CoA dehydratase (3-hydroxyoctadecanoyl-CoA), EC 4.2.1.17
   (S)-3-Hydroxyoctadecanoyl-CoA ⇌ H2O + (2E)-Octadecenoyl-CoA  (cytosol)
   Genes: NZ_CP035385_1_3338516_3336381 or NZ_CP035385_1_4609742_4611928

40. 3-hydroxyacyl-CoA dehydrogenase (3-oxooctadecanoyl-CoA), EC 1.1.1.35
   NAD + (S)-3-Hydroxyoctadecanoyl-CoA → H+ + NADH + 3-Oxostearoyl-CoA  (cytosol)
   Genes: NZ_CP035385_1_3338516_3336381 or NZ_CP035385_1_4609742_4611928

41. Enoyl-CoA hydratase, EC 4.2.1.17
   H2O + H+ + Methacrylyl-CoA ⇌ 3-Hydroxyisobutyryl-CoA  (cytosol)
   Genes: NZ_CP035385_1_3338516_3336381 or NZ_CP035385_1_4609742_4611928

42. 3-Hydroxy-2-methylpropanoate:NAD+ oxidoreductase, EC 1.1.1.35
   NAD + (2R)-3-hydroxy-2-methylpropanoate ⇌ H+ + NADH + (2S)-2-methyl-3-oxopropanoate  (cytosol)
   Genes: NZ_CP035385_1_3338516_3336381 or NZ_CP035385_1_4609742_4611928